Path2Models BMID000000141281: Pantothenate and CoA biosynthesis
Organism: Lactococcus garvieae (strain ATCC 49156 / DSM 6783 / NCIMB 13208 / YT-3)
15 reactions and 15 genes.
The model assigns no subsystems; reactions are grouped by the KEGG pathway of their KEGG reaction, so a group may be only a fragment of its pathway. Arrows are two-way because the pipeline did not curate directions.

reaction | equation | compartment | EC | gene rule | PMID
MNXR392_i: pyruvate:pyruvate acetaldehydetransferase (decarboxylating) | H(+) + 2 pyruvate ⇌ CO(2) + 2-acetyllactate | intracellular | 2.2.1.6, 4.1.3.18 | LCGT_1004 or MetaCyc_GH14_1022_MONOMER | -
MNXR3145_i: 2,3-Dihydroxy-3-methylbutanoate:NADP+ oxidoreductase (isomerizing) | H(+) + 2-acetyllactate + NADPH ⇌ NADP(+) + 2,3-dihydroxy-3-methylbutanoate | intracellular | 1.1.1.86 | - | -
MNXR1535_i: 2,3-Dihydroxy-3-methylbutanoate hydro-lyase | 2,3-dihydroxy-3-methylbutanoate ⇌ H2O + 3-methyl-2-oxobutanoate | intracellular | 4.2.1.9 | - | -
MNXR32586_i: L-Valine:2-oxoglutarate aminotransferase | 3-methyl-2-oxobutanoate + L-glutamate ⇌ L-valine zwitterion + 2-oxoglutarate | intracellular | 2.6.1.42, 2.6.1.6 | LCGT_1046 or MetaCyc_GH14_1064_MONOMER | -
MNXR4382_i: N-[(R)-4'-Phosphopantothenoyl]-L-cysteine carboxy-lyase | H(+) + N-[(R)-4-phosphonatopantothenoyl]-L-cysteinate ⇌ CO(2) + D-pantetheine 4'-phosphate | intracellular | 4.1.1.36 | LCGT_1572 or MetaCyc_GH14_1595_MONOMER | -
MNXR5843_i: ATP:pantothenate 4'-phosphotransferase | H(+) + D-pantetheine 4'-phosphate + ADP ⇌ pantetheine + ATP | intracellular | 2.7.1.33, 2.7.1.34 | LCGT_1162 | -
MNXR4514_i: ATP:pantetheine-4'-phosphate adenylyltransferase | H(+) + ATP + D-pantetheine 4'-phosphate ⇌ diphosphate(3-) + 3'-dephospho-CoA(2-) | intracellular | 2.7.7.3 | LCGT_1864 or MetaCyc_GH14_1924_MONOMER | -
MNXR1772_i: ATP:dephospho-CoA 3'-phosphotransferase | H(+) + CoA + ADP ⇌ ATP + 3'-dephospho-CoA(2-) | intracellular | 2.7.1.24 | LCGT_0356 or MetaCyc_GH14_369_MONOMER | -
MNXR1773_i: Dephospho-CoA nucleotidohydrolase | H2O + 3'-dephospho-CoA(2-) ⇌ 2 H(+) + AMP + D-pantetheine 4'-phosphate | intracellular | 3.6.1.9 | LCGT_1864 | -
MNXR35616_i: [Acyl-carrier-protein] 4'-pantetheine-phosphohydrolase | H2O + holo-[acyl-carrier protein] ⇌ apo-[acyl-carrier protein] + D-pantetheine 4'-phosphate | intracellular | 3.1.4.14 | - | -
MNXR35618_i: CoA:apo-[acyl-carrier-protein] pantetheinephosphotransferase | CoA + apo-[acyl-carrier protein] ⇌ adenosine 3',5'-bisphosphate + holo-[acyl-carrier protein] | intracellular | 2.7.8.-, 2.7.8.7 | LCGT_0560 or MetaCyc_GH14_574_MONOMER | -
MNXR4401_i: (R)-4'-Phosphopantothenate:L-cysteine ligase | H(+) + diphosphate(3-) + AMP + N-[(R)-4-phosphonatopantothenoyl]-L-cysteinate ⇌ ATP + (R)-4'-phosphopantothenate + L-cysteine zwitterion | intracellular | 6.3.2.5 | LCGT_1571 | -
MNXR4400_i: (R)-4'-Phosphopantothenate:L-cysteine ligase | (R)-4'-phosphopantothenate + L-cysteine zwitterion + CTP(3-) ⇌ H(+) + diphosphate(3-) + CMP + N-[(R)-4-phosphonatopantothenoyl]-L-cysteinate | intracellular | 6.3.2.5 | LCGT_1571 | -
MNXR15661_i: ATP:pantothenate 4'-phosphotransferase | H(+) + N-[(R)-4-phosphonatopantothenoyl]-L-cysteinate + ADP ⇌ ATP + N-[(R)-pantothenoyl]-L-cysteinate | intracellular | 2.7.1.33 | LCGT_1162 | -
MNXR4362_i: ATP:pantothenate 4'-phosphotransferase | H(+) + (R)-4'-phosphopantothenate + ADP ⇌ ATP + (R)-pantothenate | intracellular | 2.7.1.33 | LCGT_1162 or MetaCyc_GH14_1182_MONOMER | -